One subsystem of Lactobacillus johnsonii strain 117k (Tjmoutinho/Lactobacillus), a genome-scale metabolic model of Lactobacillus johnsonii: 6 reactions and 1 gene.
The model file names no subsystems; reactions are grouped by the subsystem or pathway that their identifiers have in BiGG, VMH, KEGG or MetaCyc, so a group may be only a fragment of its pathway.

reaction | equation | compartment | EC | gene rule | PMID
Hexanoyl-CoA:acetyl-CoA C-acyltransferase | Acetyl-CoA + Hexanoyl-CoA <-> CoA + 3-Oxooctanoyl-CoA | cytosol | 2.3.1.16 | 33959_._333_._peg_._834 | -
Octanoyl-CoA:acetyl-CoA C-acyltransferase | Acetyl-CoA + Octanoyl-CoA <-> CoA + 3-Oxodecanoyl-CoA | cytosol | 2.3.1.16 | 33959_._333_._peg_._834 | -
myristoyl-CoA:acetylCoA C-myristoyltransferase | Acetyl-CoA + Myristoyl-CoA <-> CoA + 3-Oxopalmitoyl-CoA | cytosol | 2.3.1.155, 2.3.1.16 | 33959_._333_._peg_._834 | -
Decanoyl-CoA:acetyl-CoA C-acyltransferase | Acetyl-CoA + Decanoyl-CoA <-> CoA + 3-Oxododecanoyl-CoA | cytosol | 2.3.1.16 | 33959_._333_._peg_._834 | -
butanoyl-CoA:acetyl-CoA C-butanoyltransferase | Acetyl-CoA + Butyryl-CoA <-> CoA + 3-Oxohexanoyl-CoA | cytosol | 2.3.1.16, 2.3.1.9 | 33959_._333_._peg_._834 or 33959_._333_._peg_._834 | -
Lauroyl-CoA:acetyl-CoA C-acyltransferase | Acetyl-CoA + Lauroyl-CoA <-> CoA + 3-Oxotetradecanoyl-CoA | cytosol | 2.3.1.16 | 33959_._333_._peg_._834 | -

Subsystem: Fatty acid elongation